# Biosynthesis of nucleotide sugars - Nannochloropsis gaditana
KEGG pathway ngd01250
Organism: Nannochloropsis gaditana (Eukaryotes > Protists > Stramenopiles > Eustigmatophytes)
Derived from the reference map by orthology, which does not show that the pathway is active here.
Class: Pathway map

[UDP-GlcNAc biosynthesis, eukaryotes, Fru-6P => UDP-GlcNAc (module M00892, partly present)]
Step 1: D-Fructose 6-phosphate => D-Glucosamine 6-phosphate. L-Glutamine + D-Fructose 6-phosphate <=> L-Glutamate + D-Glucosamine 6-phosphate (R00768, EC 2.6.1.16). Catalysed by glutamine---fructose-6-phosphate transaminase (isomerizing): GLMS (NGA_0097110).
Step 2: D-Glucosamine 6-phosphate => N-Acetyl-D-glucosamine 6-phosphate. Reaction R02058. No gene is listed for this step.
Step 3: N-Acetyl-D-glucosamine 6-phosphate <=> N-Acetyl-alpha-D-glucosamine 1-phosphate (R08193, EC 5.4.2.3). Catalysed by phosphoacetylglucosamine mutase: NGA_0190100.
Step 4: N-Acetyl-alpha-D-glucosamine 1-phosphate => UDP-N-acetyl-alpha-D-glucosamine. Reaction R00416. No gene is listed for this step.

[Further reactions]
  alpha-D-Glucose 6-phosphate => D-Glucose 1-phosphate. D-Glucose 1-phosphate <=> alpha-D-Glucose 6-phosphate (R00959, EC 5.4.2.2). Catalysed by phosphoglucomutase: PGM (NGA_0494201).
  UDP-glucuronate => UDP-D-xylose. UDP-glucuronate <=> UDP-D-xylose + CO2 (R01384, EC 4.1.1.35). Catalysed by UDP-glucuronate decarboxylase: UXS1 (NGA_0160200).
  UDP-glucose => UDP-4-dehydro-6-deoxy-D-glucose. UDP-glucose <=> UDP-4-dehydro-6-deoxy-D-glucose + H2O (R00293, EC 4.2.1.76). Catalysed by UDP-glucose 4,6-dehydratase: RFBB (NGA_0208901).
  myo-Inositol => D-Glucuronate. myo-Inositol + Oxygen <=> D-Glucuronate + H2O (R01184, EC 1.13.99.1). Catalysed by inositol oxygenase: MIOX (NGA_0402500).
  UDP-glucuronate <=> UDP-D-galacturonate (R01385, EC 5.1.3.6). Catalysed by UDP-glucuronate 4-epimerase: NGA_0587500, NGA_2011000, NGA_2101600.
